Lactobacillus salivarius str. Ren (Tjmoutinho/Lactobacillus): Histidine metabolism
Organism: Ligilactobacillus salivarius str. Ren
4 reactions and 5 genes.
The model file names no subsystems; reactions are grouped by the subsystem or pathway that their identifiers have in BiGG, VMH, KEGG or MetaCyc, so a group may be only a fragment of its pathway.

1. N-Formyl-L-aspartate amidohydrolase, EC 3.5.1.15, 3.5.1.8
   H2O + N-Formyl-L-aspartate ⇌ L-Aspartate + Formate  (cytosol)
   Genes: 1194971_._3_._peg_._1436 or 1194971_._3_._peg_._1919

2. N-Formimino-L-glutamate formiminohydrolase, EC 3.5.3.8
   L-Glutamate + Formamide → H2O + N-Formimino-L-glutamate  (cytosol)
   Genes: 1194971_._3_._peg_._678

3. 5-Formiminotetrahydrofolate:L-glutamate N-formiminotransferase, EC 2.1.2.5
   L-Glutamate + 5-Formiminotetrahydrofolate ⇌ Tetrahydrofolate + N-Formimino-L-glutamate  (cytosol)
   Genes: 1194971_._3_._peg_._621

4. D-erythro-1-(Imidazol-4-yl)glycerol 3-phosphate hydro-lyase, EC 4.2.1.19
   D-erythro-imidazol-glycerol-phosphate → H2O + imidazole acetol-phosphate  (cytosol)
   Genes: 1194971_._3_._peg_._28